Others in Enterobacter cloacae subsp cloacae ENHKU01
Subsystem of AGORA2 Enterobacter cloacae subsp cloacae ENHKU01, a genome-scale metabolic model of Enterobacter cloacae subsp cloacae ENHKU01, version 2.01. It holds 5 reactions and 9 genes.

1. 2,3-dihydroxybenzoate adenylate synthase, EC 2.7.7.58
   2,3-Dihydroxybenzoate + ATP + H+ → (2,3-Dihydroxybenzoyl)adenylate + Diphosphate  (cytosol)
   Genes: ECENHK_RS06235

2. Malonate decarboxylase, EC 4.1.1.89
   Malonate + H+ → Acetate + CO2  (cytosol)
   Genes: ECENHK_RS20760 and ECENHK_RS20770 and unknown gene and ECENHK_RS20755 and unknown gene and ECENHK_RS20750 and unknown gene

3. NADPH protein-disulfide oxidoreductase
   NADP+ + Protein dithiol ⇌ H+ + NADPH + Protein disulfide  (cytosol)
   Genes: ECENHK_RS01965

4. triphosphoribosyl-dephospho-CoA synthase
   ATP + Dephospho-CoA + H+ ⇌ Adenine + 2-(5-triphosphoribosyl)-3-dephospho-CoA  (cytosol)
   Genes: WP_008501641.1 or ECENHK_RS16420

5. Peptide-methionine thioredoxin-disulfide S-oxidoreductase
   H2O + Peptide-L-methionine + Oxidized thioredoxin ⇌ Peptide-L-methionine (R)-S-oxide + Reduced thioredoxin  (cytosol)
   Genes: ECENHK_RS09100

Genes: ECENHK_RS06235, ECENHK_RS20760, ECENHK_RS20770, ECENHK_RS20755, ECENHK_RS20750, ECENHK_RS01965, WP_008501641.1, ECENHK_RS16420, ECENHK_RS09100